A KEGG organism pathway
Organism: Mycobacterium tuberculosis KZN 4207 (Prokaryotes > Bacteria > Actinomycetota > Mycobacterium)
Derived from the reference map by orthology, which does not show that the pathway is active here.

## Genes
TBSG_01878: ATPase [K13527]
TBSG_01884: proteasome alpha subunit prcA [K03432; EC 3.4.25.1]
TBSG_01883: proteasome beta subunit prcB [K03433; EC 3.4.25.1]

The pathway described above: Proteasome - Mycobacterium tuberculosis KZN 4207
KEGG pathway mtk03050
Class: Genetic Information Processing > Folding, sorting and degradation

The proteasome is a protein-destroying apparatus involved in many essential cellular functions, such as regulation of cell cycle, cell differentiation, signal transduction pathways, antigen processing for appropriate immune responses, stress signaling, inflammatory responses, and apoptosis. It is capable of degrading a variety of cellular proteins in a rapid and timely fashion and most substrate proteins are modified by ubiquitin before their degradation by the proteasome. The proteasome is a large protein complex consisting of a proteolytic core called the 20S particle and ancillary factors that regulate its activity in various ways. The most common form is the 26S proteasome containing one 20S core particle and two 19S regulatory particles that enable the proteasome to degrade ubiquitinated proteins by an ATP-dependent mechanism. Another form is the immunoproteasome containing two 11S regulatory particles, PA28 alpha and PA28 beta, which are induced by interferon gamma under the conditions of intensified immune response. Other regulatory particles include PA28 gamma and PA200. Although PA28 gamma also belongs to a family of activators of the 20S proteasome, it is localized within the nucleus and forms a homoheptamer. PA28 gamma has been implicated in the regulation of cell cycle progression and apoptosis. PA200 has been identified as a large nuclear protein that stimulates proteasomal hydrolysis of peptides.
